Pyrimidine catabolism in an organism or community that the file does not name
Subsystem of HalomonasProkkamodelV1 (EnuhBlaise/Halomonas-elongata-Genome-Scale-Model), a genome-scale metabolic model of an organism or community that the file does not name. It holds 3 reactions and 1 gene.
The model file names no subsystems; reactions are grouped by the subsystem or pathway that their identifiers have in BiGG, VMH, KEGG or MetaCyc, so a group may be only a fragment of its pathway.

1. Dihydropyrimidinase (5,6-dihydrouracil) (DHPM1), EC 3.5.2.2
   5,6-dihydrouracil + H2O → H+ + N-Carbamoyl-beta-alanine  (cytosol)

2. B-ureidopropionase (UPPN), EC 3.5.1.6
   2 H+ + H2O + N-Carbamoyl-beta-alanine → Beta-Alanine + CO2 + Ammonium  (cytosol)
   Genes: JKPJFFLP_00008

3. Dihydrouracil dehydrogenase (NADP) (DURAD), EC 1.3.1.2
   5,6-dihydrouracil + Nicotinamide adenine dinucleotide phosphate ⇌ H+ + Nicotinamide adenine dinucleotide phosphate - reduced + Uracil  (cytosol)